One subsystem of Path2Models BMID000000142358, a genome-scale metabolic model of Desulfocapsa sulfexigens (strain DSM 10523 / SB164P1): 16 reactions and 15 genes.
The model assigns no subsystems; reactions are grouped by the KEGG pathway of their KEGG reaction, so a group may be only a fragment of its pathway. Arrows are two-way because the pipeline did not curate directions.

reaction | equation | compartment | EC | gene rule | PMID
D-glycero-beta-D-manno-heptose-7-phosphate aldose-ketose-isomerase | sedoheptulose 7-phosphate(2-) <=> D-glycero-beta-D-manno-heptose 7-phosphate | intracellular | 5.3.1.28 | UWK_00453 or UWK_02442 | -
ATP:D-glycero-beta-D-manno-heptose 7-phosphate 1-phosphotransferase | H(+) + D-glycero-beta-D-manno-heptose 1,7-bisphosphate + ADP <=> D-glycero-beta-D-manno-heptose 7-phosphate + ATP | intracellular | 2.7.1.167 | UWK_02126 | -
D-glycero-beta-D-manno-heptose 1,7-bisphosphate 7-phosphohydrolase | D-glycero-beta-D-manno-heptose 1,7-bisphosphate + H2O <=> D-glycero-beta-D-manno-heptose 1-phosphate + phosphate | intracellular | 3.1.3.82 | UWK_02835 | -
ATP:D-glycero-beta-D-manno-heptose 1-phosphate adenylyltransferase | H(+) + D-glycero-beta-D-manno-heptose 1-phosphate + ATP <=> diphosphate(3-) + ADP-D-glycero-D-manno-heptose(2-) | intracellular | 2.7.7.70 | UWK_02126 | -
CTP:3-deoxy-D-manno-octulosonate cytidylyltransferase | H(+) + diphosphate(3-) + CMP-3-deoxy-D-manno-octulosonate <=> CTP(3-) + 3-deoxy-D-manno-octulosonate | intracellular | 2.7.7.38 | UWK_02435 or UWK_03174 | -
3-Deoxy-D-manno-octulosonate-8-phosphate 8-phosphohydrolase | phosphate + 3-deoxy-D-manno-octulosonate <=> 8-phosphonato-3-deoxy-D-manno-oct-2-ulosonate(3-) + H2O | intracellular | 3.1.3.45 | UWK_00899 | -
phosphoenolpyruvate:D-arabinose-5-phosphate C-(1-carboxyvinyl)transferase (phosphate-hydrolysing, 2-carboxy-2-oxoethyl-forming) | D-arabinose 5-phosphate + H2O + phosphoenolpyruvate <=> 8-phosphonato-3-deoxy-D-manno-oct-2-ulosonate(3-) + phosphate | intracellular | 2.5.1.55, 4.1.2.16 | UWK_00898 | -
CMP-3-deoxy-D-manno-oct-2-ulosonate:(KDO)-lipid IVA 3-deoxy-D-manno-oct-2-ulosonate transferase | H(+) + CMP + (KDO)2-lipid IVA <=> (KDO)-lipid IVA + CMP-3-deoxy-D-manno-octulosonate | intracellular | 2.4.99.13 | UWK_02373 or UWK_03306 | -
CMP-3-deoxy-D-manno-oct-2-ulosonate:lipid IVA 3-deoxy-D-manno-oct-2-ulosonate transferase | H(+) + (KDO)-lipid IVA + CMP <=> lipid IVA(4-) + CMP-3-deoxy-D-manno-octulosonate | intracellular | 2.4.99.12 | UWK_02373 or UWK_03306 | -
ATP:2,3,2',3'-tetrakis(3-hydroxytetradecanoyl)-D-glucosaminyl-beta-D-1,6-glucosaminyl-alpha-phosphate 4-O'-phosphotransferase | H(+) + lipid IVA(4-) + ADP <=> lipid A disaccharide + ATP | intracellular | 2.7.1.130 | UWK_03245 | -
UDP-2,3-bis(3-hydroxytetradecanoyl)glucosamine:2,3-bis-(3-hydroxytetradecanoyl)-alpha-D-glucosaminyl-1-phosphate 2,3-bis(3-hydroxytetradecanoyl)-glucosaminyltransferase | H(+) + lipid A disaccharide + UDP <=> UDP-2,3-bis(3-hydroxytetradecanoyl)-D-glucosamine(2-) + lipid X(2-) | intracellular | 2.4.1.182 | UWK_03238 | -
(3R)-3-hydroxymyristoyl-[acyl-carrier protein]:UDP-3-O-[(3R)-3-hydroxymyristoyl]-alpha-D-glucosamine N-acetyltransferase | UDP-2,3-bis(3-hydroxytetradecanoyl)-D-glucosamine(2-) + holo-[acyl-carrier protein] <=> (3R)-3-Hydroxytetradecanoyl-[acyl-carrier protein] + UDP-3-O-[(3R)-3-hydroxytetradecanoyl]-D-glucosamine(1-) | intracellular | 2.3.1.191 | UWK_03508 | -
(R)-3-Hydroxytetradecanoly-[acyl-carrier-protein]:UDP-N-acetyl-glucosamine 3-O-(3-hydroxytetradecanoyl)transferase | UDP-3-O-[(3R)-3-hydroxytetradecanoyl]-N-acetyl-alpha-D-glucosamine + holo-[acyl-carrier protein] <=> (3R)-3-Hydroxytetradecanoyl-[acyl-carrier protein] + UDP-N-acetyl-alpha-D-glucosamine(2-) | intracellular | 2.3.1.129 | UWK_03506 | -
UDP-3-O-[(3R)-3-hydroxymyristoyl]-N-acetylglucosamine amidohydrolase | H2O + UDP-3-O-[(3R)-3-hydroxytetradecanoyl]-N-acetyl-alpha-D-glucosamine <=> UDP-3-O-[(3R)-3-hydroxytetradecanoyl]-D-glucosamine(1-) + acetate | intracellular | 3.5.1.108 | UWK_03246 | -
D-glycero-alpha-D-manno-heptose 1,7-bisphosphate 7-phosphohydrolase | H2O + D-glycero-alpha-D-manno-heptose 1,7-bisphosphate <=> D-glycero-alpha-D-manno-heptose 1-phosphate + phosphate | intracellular | 3.1.3.83 | UWK_02835 | -
D-glycero-alpha-D-manno-heptose 7-phosphate aldose-ketose-isomerase | sedoheptulose 7-phosphate(2-) <=> D-glycero-alpha-D-manno-heptose 7-phosphate | intracellular | 5.3.1.28 | UWK_00453 or UWK_02442 | -

Genes: UWK_02435, UWK_03174, UWK_00899, UWK_03245, UWK_03238, UWK_00453, UWK_02442, UWK_02835, UWK_02126, UWK_02373, UWK_03306, UWK_00898, UWK_03508, UWK_03246, UWK_03506

Subsystem: Lipopolysaccharide biosynthesis